Aminosugar metabolism in Bacillus thuringiensis HD 789
Subsystem of AGORA2 Bacillus thuringiensis HD 789, a genome-scale metabolic model of Bacillus thuringiensis HD 789, version 2.01. It holds 12 reactions and 14 genes.

1. N-Acetylglucosamine Kinase, EC 2.7.1.59
   N-acetyl-D-glucosamine + ATP => N-acetyl-D-glucosamine 6-phosphate(2-) + ADP + H+  (cytosol)

2. N-Acetylglucosamine-6-Phosphate Deacetylase, EC 3.5.1.25
   N-acetyl-D-glucosamine 6-phosphate(2-) + H2O => Acetate + D-Glucosamine 6-phosphate  (cytosol)
   Genes: BTF1_RS18210

3. Glucosamine-6-Phosphate Deaminase, EC 3.5.99.6
   D-Glucosamine 6-phosphate + H2O => D-Fructose 6-phosphate + Ammonium  (cytosol)
   Genes: BTF1_RS18205

4. Glutamine-Fructose-6-Phosphate Transaminase, EC 2.6.1.16
   D-Fructose 6-phosphate + L-glutamine => D-Glucosamine 6-phosphate + L-glutamate  (cytosol)
   Genes: 1217737.3.5394.peg

5. CDPglucose 4,6-hydro-lyase, EC 4.2.1.45
   CDPglucose => CDP-4-dehydro-6-deoxy-D-glucose + H2O  (cytosol)
   Genes: BTF1_RS14655

6. UDP-N-Acetylglucosamine Diphosphorylase, EC 2.7.7.23
   N-Acetyl-D-glucosamine 1-phosphate + H+ + UTP => Diphosphate + UDP-N-acetyl-alpha-D-glucosamine(2-)  (cytosol)
   Genes: 1217737.3.5284_5_4.peg

7. UDP-N-acetylglucosamine 2-epimerase, EC 5.1.3.14
   UDP-N-acetyl-alpha-D-glucosamine(2-) <=> UDP-N-acetyl-D-mannosamine  (cytosol)
   Genes: BTF1_RS24000

8. beta-1,4-N-acetylmannosaminyltransferase, EC 2.4.1.187
   UDP-N-acetyl-D-mannosamine + Undecaprenyl diphospho N-acetyl-glucosamine <=> N-Acetyl-beta-D-mannosaminyl-1,4-N-acetyl-D- glucosaminyldiphosphoundecaprenol + H+ + UDP  (cytosol)
   Genes: BTF1_RS11680 or BTF1_RS25180

9. UDP-N-acetyl-D-glucosamine 2-epimerase (Hydrolysis), EC 3.2.1.183, 5.1.3.14, 5.1.3.7
   H2O + UDP-N-acetyl-alpha-D-glucosamine(2-) <=> N-acetyl-D-mannosamine + H+ + UDP  (cytosol)
   Genes: BTF1_RS24000

10. N-acetylneuraminate synthase, EC 2.5.1.56, 4.1.3.19
   N-acetyl-D-mannosamine + H2O + Phosphoenolpyruvate => N-acetylneuraminate + phosphate  (cytosol)
   Genes: BTF1_RS14550

11. UDP-N-Acetylglucosamine 4-Epimerase, EC 5.1.3.7
   UDP-N-acetyl-alpha-D-glucosamine(2-) <=> UDP-N-acetyl-D-galactosamine(2-)  (cytosol)
   Genes: BTF1_RS25340 or BTF1_RS24330 or BTF1_RS14575

12. UDP-N-acetylglucosamine 1-carboxyvinyltransferase (EC 2.5.1.7)
   Phosphoenolpyruvate + UDP-N-acetyl-alpha-D-glucosamine(2-) <=> phosphate + UDP-N-acetyl-3-O-(1-carboxyvinyl)-D-glucosamine  (cytosol)
   Genes: BTF1_RS24680 or BTF1_RS24435